LPL_RA4 (Devlin-Moyer/macaw): Selenocompound metabolism
Organism: Lactiplantibacillus plantarum WCFS1
9 reactions and 12 genes.

1. L-selenocysteine selenide-lyase (L-alanine-forming) (R03599), EC 4.4.1.16
   Reduced acceptor + L-Selenocysteine <-> Acceptor + L-Alanine + Hydrogen selenide  (system)
   Genes: lp_1470

2. ATP:selenate adenylyltransferase (R04929), EC 2.7.7.4
   ATP + Selenate -> Diphosphate + Adenylylselenate  (system)
   Genes: lp_1379 or lp_2119 or lp_1378

3. O-phosphorylhomoserine:selenocysteine Se-(3-amino-3-carboxypropyl)transferase; (R04944), EC 2.5.1.48
   L-Selenocysteine + O-Phosphorylhomoserine -> Orthophosphate + L-Selenocystathionine  (system)
   Genes: lp_2634

4. Selenocystathionine L-homocysteine-lyase (deaminating) (R04941), EC 4.4.1.8
   H2O + L-Selenocystathionine -> Ammonia + Pyruvate + Selenohomocysteine  (system)
   Genes: lp_3517 or lp_2888 or lp_2751 or lp_0255 or lp_2634

5. 5-methyltetrahydropteroyltri-L-glutamate:L-selenohomocysteine Se-methyltransferase (R09365), EC 2.1.1.13, 2.1.1.14
   5-Methyltetrahydropteroyltri-L-glutamate + Selenohomocysteine -> Tetrahydropteroyltri-L-glutamate + L-Selenomethionine  (system)
   Genes: lp_1374 or lp_1375

6. Selenomethionine methanethiol-lyase (deaminating) (R04770), EC 4.4.1.1, 4.4.1.11
   H2O + L-Selenomethionine -> Ammonia + 2-Oxobutanoate + Methaneselenol  (system)
   Genes: lp_0255 or lp_2634

7. Selenomethionine:tRNAMet ligase (AMP-forming) (R04773), EC 6.1.1.10
   ATP + tRNA(Met) + L-Selenomethionine -> Diphosphate + AMP + Selenomethionyl-tRNA(Met)  (system)
   Genes: lp_0454

8. O4-succinyl-L-homoserine:L-selenocysteine Se-(3-amino-3-carboxypropyl)transferase; (R04946), EC 2.5.1.48
   O-Succinyl-L-homoserine + L-Selenocysteine -> Succinate + L-Selenocystathionine  (system)
   Genes: lp_2634

9. Se-methyl-L-selenocysteine methaneselenol-lyase (deaminating; pyruvate-forming) (R09366), EC 4.4.1.1, 4.4.1.13
   H2O + Se-Methyl-L-selenocysteine -> Ammonia + Pyruvate + Methaneselenol  (system)
   Genes: lp_0255 or lp_2634